Pseudomonas_aeruginosa_F9670_SEED_model (liaochen1988/Source_code_for_Pseudomonas_Metabolomics_Paper): Nitrogen metabolism
Organism: Pseudomonas aeruginosa
5 reactions and 5 genes.
The model file names no subsystems; reactions are grouped by the subsystem or pathway that their identifiers have in BiGG, VMH, KEGG or MetaCyc, so a group may be only a fragment of its pathway.

1. nitrous oxide NAD oxidoreductase, EC 1.7.1.14
   NADH + H+ + 2 NO <=> H2O + NAD + Nitrous oxide  (cytosol_0)
   Genes: fig|287.6615.peg.576 or fig|287.6615.peg.577

2. ammonium-hydroxide:NADP+ oxidoreductase, EC 1.6.6.-, 1.7.1.15, 1.7.1.4
   3 NADH + 5 H+ + Nitrite => 2 H2O + 3 NAD + NH3  (cytosol_0)
   Genes: unknown gene and fig|287.6615.peg.3634 and fig|287.6615.peg.3635

3. Nitrite reductase NADPH, EC 1.7.1.4
   3 NADPH + 5 H+ + Nitrite => 2 H2O + 3 NADP + NH3  (cytosol_0)
   Genes: fig|287.6615.peg.3634 or fig|287.6615.peg.3635

4. Cyanate C-N-lyase, EC 4.2.1.104
   H+ + H2CO3 + Cyanate <=> CO2 + Carbamate  (cytosol_0)
   Genes: fig|287.6615.peg.3329

5. carbamate hydro-lyase, EC 3.5.1.110, 4.2.1.104
   2 H+ + Carbamate <=> CO2 + NH3  (cytosol_0)
   Genes: fig|287.6615.peg.3329